AGORA2 Enterococcus faecium UAA1023: Galactose metabolism
Organism: Enterococcus faecium UAA1023
10 reactions and 9 genes.

1. 6-phospho-beta-galactosidase (6PGALSZ), EC 3.2.1.85
   Water + Lactose 6-phosphate <=> 6-Phospho-D-galactose + D-glucose  (cytosol)

2. 6-phospho-beta-galactosidase (6PGALSZ2i), EC 3.2.1.85
   Water + Lactose 6-phosphate <=> 6-Phospho-D-galactose + beta D-glucose  (cytosol)
   Genes: U9U_RS03950

3. galactose-6-phosphate isomerase (GAL6PI), EC 5.3.1.26
   6-Phospho-D-galactose <=> D-Tagatose 6-phosphate  (cytosol)

4. b-galactosidase (LACZ), EC 3.2.1.23
   Water + Lactose => D-Galactose + D-glucose  (cytosol)
   Genes: U9U_RS15290 or U9U_RS15295

5. Galactokinase (GALK), EC 2.7.1.6
   ATP + D-Galactose => ADP + D-galactopyranose 1-phosphate + proton  (cytosol)
   Genes: U9U_RS11985

6. Galactose-1-Phosphate Uridylyltransferase (GALT), EC 2.7.7.10, 2.7.7.64
   D-galactopyranose 1-phosphate + proton + UTP <=> Diphosphate + UDP-D-galactose(2-)  (cytosol)
   Genes: U9U_RS14775

7. UDPglucose 4-Epimerase (UDPG4E), EC 5.1.3.2
   UDPglucose <=> UDP-D-galactose(2-)  (cytosol)
   Genes: U9U_RS14770 or U9U_RS11480

8. UDPglucose-Hexose-1-Phosphate Uridylyltransferase (UGLT), EC 2.7.7.12
   D-galactopyranose 1-phosphate + UDPglucose <=> D-Glucose 1-phosphate + UDP-D-galactose(2-)  (cytosol)

9. UTP-Glucose-1-Phosphate Uridylyltransferase (GALU), EC 2.7.7.9
   D-Glucose 1-phosphate + proton + UTP <=> Diphosphate + UDPglucose  (cytosol)
   Genes: U9U_RS13595 or U9U_RS05285

10. Tagatose-bisphosphate aldolase (TGBPA), EC 4.1.2.40
   D-Tagatose 1,6-biphosphate <=> Dihydroxyacetone phosphate + Glyceraldehyde 3-phosphate  (cytosol)

Genes: U9U_RS03950, U9U_RS11985, U9U_RS14775, U9U_RS13595, U9U_RS05285, U9U_RS15290, U9U_RS15295, U9U_RS14770, U9U_RS11480